Stanieria-Cyanosphaera (paromita98/RECONSTRUCTION-OF-GENOME-SCALE-METABOLIC-MODEL): tRNA charging
Organism: Stanieria cyanosphaera
20 reactions and 21 genes.

1. L-Tyrosine:tRNA(Tyr) ligase (AMP-forming), EC 6.1.1.1
   ATP + L-Tyrosine + tRNA(Tyr) ⇌ PPi + H+ + AMP + L-Tyrosyl-tRNA(Tyr)  (cytosol)
   Genes: NC_019748_1_3886714_3887913

2. L-Alanine:tRNA(Ala) ligase (AMP-forming), EC 6.1.1.7
   ATP + L-Alanine + tRNA(Ala) ⇌ PPi + H+ + AMP + L-Alanyl-tRNA  (cytosol)
   Genes: NC_019748_1_420053_422692

3. L-Arginine:tRNA(Arg) ligase (AMP-forming), EC 6.1.1.19
   ATP + L-Arginine + tRNA(Arg) ⇌ PPi + H+ + AMP + L-Arginyl-tRNA  (cytosol)
   Genes: NC_019748_1_4306486_4304765

4. L-Asparagine:tRNA(Asn) ligase (AMP-forming), EC 6.1.1.22
   ATP + L-Asparagine + tRNA(Asn) ⇌ PPi + H+ + AMP + Asn-tRNA(Asn)  (cytosol)
   Genes: NC_019748_1_501038_499695

5. L-Cysteine:tRNA(Cys) ligase (AMP-forming), EC 6.1.1.16
   ATP + L-Cysteine + tRNA(Cys) ⇌ PPi + H+ + AMP + L-Cysteinyl-tRNA(Cys)  (cytosol)
   Genes: NC_019748_1_4063634_4062186

6. L-Glutamine:tRNA(Gln) ligase (AMP-forming), EC 6.1.1.18
   ATP + L-Glutamine + tRNA(Gln) ⇌ PPi + H+ + AMP + Gln-tRNA(Gln)  (cytosol)

7. Glycine:tRNA(Gly) ligase (AMP-forming), EC 6.1.1.14
   ATP + Glycine + tRNA(Gly) → PPi + H+ + AMP + Glycyl-tRNA(Gly)  (cytosol)
   Genes: NC_019748_1_2951232_2949100 and NC_019748_1_453350_454213

8. L-Histidine:tRNA(His) ligase (AMP-forming), EC 6.1.1.21
   ATP + L-Histidine + tRNA(His) ⇌ PPi + H+ + AMP + L-Histidyl-tRNA(His)  (cytosol)
   Genes: NC_019748_1_107438_106194

9. L-Isoleucine:tRNA(Ile) ligase (AMP-forming), EC 6.1.1.5
   ATP + L-Isoleucine + tRNA(Ile) → PPi + H+ + AMP + L-Isoleucyl-tRNA(Ile)  (cytosol)
   Genes: NC_019748_1_1523306_1526020 or NC_019748_1_77797_80652

10. L-Leucine:tRNA(Leu) ligase (AMP-forming), EC 6.1.1.4
   ATP + L-Leucine + tRNA(Leu) ⇌ PPi + H+ + AMP + L-Leucyl-tRNA  (cytosol)
   Genes: NC_019748_1_2041635_2044172

11. L-Methionine:tRNAMet ligase (AMP-forming), EC 6.1.1.10
   ATP + L-Methionine + tRNA(Met) ⇌ PPi + H+ + AMP + L-Methionyl-tRNA  (cytosol)
   Genes: NC_019748_1_61544_63100

12. L-Phenylalanine:tRNA(Ala) ligase (AMP-forming), EC 6.1.1.20
   ATP + L-Phenylalanine + tRNA(Phe) ⇌ PPi + H+ + AMP + L-Phenylalanyl-tRNA(Phe)  (cytosol)
   Genes: NC_019748_1_1591087_1590107 and NC_019748_1_4536052_4533620

13. L-Proline:tRNA(Pro) ligase (AMP-forming), EC 6.1.1.15
   ATP + L-Proline + tRNA(Pro) ⇌ PPi + 2 H+ + AMP + L-Prolyl-tRNA(Pro)  (cytosol)
   Genes: NC_019748_1_4006485_4004728

14. L-Serine:tRNA(Ser) ligase (AMP-forming), EC 6.1.1.11
   ATP + L-Serine + tRNA(Ser) ⇌ PPi + 2 H+ + AMP + L-Seryl-tRNA(Ser)  (cytosol)
   Genes: NC_019748_1_2222946_2221666

15. L-Threonine:tRNA(Thr) ligase (AMP-forming), EC 6.1.1.3
   ATP + L-Threonine + tRNA(Thr) ⇌ PPi + 2 H+ + AMP + L-Threonyl-tRNA(Thr)  (cytosol)
   Genes: NC_019748_1_66074_67861

16. L-Tryptophan -tRNA(Trp) ligase (AMP-forming), EC 6.1.1.2
   ATP + L-Tryptophan + tRNA(Trp) → PPi + H+ + AMP + L-Tryptophanyl-tRNA(Trp)  (cytosol)
   Genes: NC_019748_1_2637117_2638100

17. L-Valine:tRNAVal ligase (AMP-forming), EC 6.1.1.9
   ATP + L-Valine + tRNA(Val) ⇌ PPi + H+ + AMP + L-Valyl-tRNA(Val)  (cytosol)
   Genes: NC_019748_1_1523306_1526020 or NC_019748_1_77797_80652

18. L-Aspartate:tRNA(Asp) ligase (AMP-forming), EC 6.1.1.23
   ATP + L-Aspartate + tRNA(Asp) ⇌ PPi + H+ + AMP + L-Aspartyl-tRNA(Asp)  (cytosol)
   Genes: NC_019748_1_1476722_1474947

19. L-Glutamate:tRNA(Glu) ligase (AMP-forming), EC 6.1.1.17
   ATP + L-Glutamate + tRNA-Glu → PPi + H+ + AMP + L-Glutamyl-tRNA-Glu  (cytosol)
   Genes: NC_019748_1_935590_934232

20. Lysyl-tRNA synthetase, EC 6.1.1.6
   ATP + L-Lysine + tRNA(Lys) ⇌ PPi + H+ + AMP + L-Lysine-tRNA (Lys)  (cytosol)
   Genes: NC_019748_1_2603873_2605360

Genes: NC_019748_1_3886714_3887913, NC_019748_1_420053_422692, NC_019748_1_4306486_4304765, NC_019748_1_501038_499695, NC_019748_1_4063634_4062186, NC_019748_1_2951232_2949100, NC_019748_1_453350_454213, NC_019748_1_107438_106194, NC_019748_1_1523306_1526020, NC_019748_1_77797_80652, NC_019748_1_2041635_2044172, NC_019748_1_61544_63100, NC_019748_1_1591087_1590107, NC_019748_1_4536052_4533620, NC_019748_1_4006485_4004728, NC_019748_1_2222946_2221666, NC_019748_1_66074_67861, NC_019748_1_2637117_2638100, NC_019748_1_1476722_1474947, NC_019748_1_935590_934232, NC_019748_1_2603873_2605360